A KEGG organism pathway
Organism: Aminobacter sp. NyZ550 (Prokaryotes > Bacteria > Alphaproteobacteria > Aminobacter)
Genes are placed on KEGG's reference pathway by orthology. The organism may not use every step.
Only part of this genome's gene assignments is listed here.

[Reactions]
  Acetyl-CoA <=> Acetyl phosphate. Acetyl-CoA + Orthophosphate <=> CoA + Acetyl phosphate (R00230, EC 2.3.1.8). Catalysed by phosphate acetyltransferase: pta (N7E70_027355).
  Sulfoacetaldehyde => Acetyl phosphate + Sulfite. Sulfoacetaldehyde + Orthophosphate <=> Acetyl phosphate + Sulfite (R05651, EC 2.3.3.15). Catalysed by sulfoacetaldehyde acetyltransferase: xsc (N7E70_027345).
  L-Alanine <=> Pyruvate. L-Alanine + NAD+ + H2O <=> Pyruvate + Ammonia + NADH + H+ (R00396, EC 1.4.1.1). Catalysed by alanine dehydrogenase: ald (N7E70_016770).

The pathway described above: Taurine and hypotaurine metabolism - Aminobacter sp. NyZ550
KEGG pathway amio00430
Class: Metabolism > Metabolism of other amino acids

[Modules complete in this genome]
  Phosphate acetyltransferase-acetate kinase pathway, acetyl-CoA => acetate (M00579)
